purine nucleobases degradation II (anaerobic) in an organism or community that the file does not name
Subsystem of ecoli (jotech/gapseq), a genome-scale metabolic model of an organism or community that the file does not name. It holds 15 reactions and 20 genes.

1. acetyl-CoA:phosphate acetyltransferase, EC 2.3.1.8
   Phosphate + Acetyl-CoA <-> CoA + Acetylphosphate  (cytosol)
   Genes: NP_416800.1 or NP_416953.1
   KEGG R00230; MetaNetX MNXR103319

2. ATP:acetate phosphotransferase, EC 2.7.2.1
   ATP + Acetate <-> ADP + Acetylphosphate  (cytosol)
   Genes: NP_416363.1 or NP_416799.1 or NP_416955.1 or NP_416956.1 or NP_417585.2
   KEGG R00315; MetaNetX MNXR95269

3. 5,10-methylenetetrahydrofolate:NADP+ oxidoreductase, EC 1.5.1.5
   NADP + 5-10-Methylenetetrahydrofolate <-> NADPH + 5-10-Methenyltetrahydrofolate  (cytosol)
   Genes: NP_415062.1
   KEGG R01220; MetaNetX MNXR101749

4. 5,10-Methenyltetrahydrofolate 5-hydrolase(decyclizing), EC 3.5.4.9
   H2O + 5-10-Methenyltetrahydrofolate <-> H+ + 10-Formyltetrahydrofolate  (cytosol)
   Genes: NP_415062.1
   KEGG R01655; MetaNetX MNXR101748

5. 10-Formyltetrahydrofolate amidohydrolase, EC 3.5.1.10
   H2O + 10-Formyltetrahydrofolate -> H+ + Formate + Tetrahydrofolate  (cytosol)
   Genes: NP_415748.1
   KEGG R00944; MetaNetX MNXR99669

6. Formate:NAD+ oxidoreductase, EC 1.17.1.9
   NAD + Formate -> CO2 + NADH  (cytosol)
   Genes: NP_415991.1 or NP_418330.1
   KEGG R00519; MetaNetX MNXR99475

7. 5,10-Methylenetetrahydrofolate:glycine hydroxymethyltransferase, EC 2.1.2.1
   H2O + Glycine + 5-10-Methylenetetrahydrofolate <-> L-Serine + Tetrahydrofolate  (cytosol)
   Genes: NP_417046.1
   KEGG R00945; MetaNetX MNXR100142

8. L-serine ammonia-lyase, EC 4.3.1.19
   L-Serine -> Pyruvate + NH3  (cytosol)
   Genes: NP_417587.1 or NP_418220.1
   KEGG R00220, R00223; MetaNetX MNXR104339

9. pyruvate ferredoxin oxidoreductase, EC 1.2.7.1
   H+ + CO2 + Acetyl-CoA + 2 Reducedferredoxin <-> Pyruvate + CoA + 2 Oxidizedferredoxin  (cytosol)

10. 5,10-methylenetetrahydromethanopterin:glycine hydroxymethyltransferase, EC 2.1.2.1
   L-Serine + H4MPT -> H2O + Glycine + 5,10-Methylenetetrahydromethanopterin  (cytosol)
   Genes: NP_417046.1 Closed in the default model.

11. ATP:propanoate phosphotransferase, EC 2.7.2.15, 2.7.2.1
   ATP + Propionate <-> ADP + Propionyl phosphate  (cytosol)
   Genes: NP_416363.1 or NP_416799.1 or NP_416955.1 or NP_416956.1 or NP_417585.2
   KEGG R01353; MetaNetX MNXR106946

12. Guanine aminohydrolase, EC 3.5.4.3
   H2O + H+ + Guanine -> NH3 + XAN  (cytosol)
   Genes: NP_417359.1
   KEGG R01676; MetaNetX MNXR100464

13. hypoxanthine:NAD+ oxidoreductase, EC 1.17.1.4
   H2O + NAD + HYXN <-> H+ + NADH + XAN  (cytosol)
   Genes: NP_414818.1 or NP_417342.1 or NP_417357.1
   KEGG R01768; MetaNetX MNXR100747

14. xanthine:NAD+ oxidoreductase, EC 1.17.1.4
   H2O + NAD + XAN <-> H+ + NADH + Urate  (cytosol)
   Genes: (NP_414818.1 or NP_417342.1 or NP_417357.1) and NP_417343.1 and NP_417344.1
   KEGG R02103; MetaNetX MNXR105225

15. 2-iminopropanoate deaminase, EC 3.5.99.10
   H2O + 2-iminiopropanoate -> Pyruvate + NH3  (cytosol)

Genes: NP_417587.1, NP_418220.1, NP_416800.1, NP_416953.1, NP_416363.1, NP_416799.1, NP_416955.1, NP_416956.1, NP_417585.2, NP_415991.1, NP_418330.1, NP_415748.1, NP_417046.1, NP_415062.1, NP_417359.1, NP_414818.1, NP_417342.1, NP_417357.1, NP_417343.1, NP_417344.1